Cardiolipin Biosynthesis CL(8:0/12:0/18:2(9Z,11Z)/i-19:0) (SMP0668164)

Organism: Rattus norvegicus
Category: Metabolite Pathway / Metabolic
Propagated by homology from SMP0227169

Description:
Cardiolipin (CL) is an important component of the inner mitochondrial membrane where it constitutes about 20% of the total lipid composition. It is essential for the optimal function of numerous enzymes that are involved in mitochondrial energy metabolism (Wikipedia). Cardiolipin biosynthesis occurs mainly in the mitochondria, but there also exists an alternative synthesis route for CDP-diacylglycerol that takes place in the endoplasmic reticulum. This second route may supplement this pathway. All membrane-localized enzymes are coloured dark green in the image. First, dihydroxyacetone phosphate (or glycerone phosphate) from glycolysis is used by the cytosolic enzyme glycerol-3-phosphate dehydrogenase [NAD(+)] to synthesize sn-glycerol 3-phosphate. Second, the mitochondrial outer membrane enzyme glycerol-3-phosphate acyltransferase esterifies an acyl-group to the sn-1 position of sn-glycerol 3-phosphate to form 1-acyl-sn-glycerol 3-phosphate (lysophosphatidic acid or LPA). Third, the enzyme 1-acyl-sn-glycerol-3-phosphate acyltransferase converts LPA into phosphatidic acid (PA or 1,2-diacyl-sn-glycerol 3-phosphate) by esterifying an acyl-group to the sn-2 position of the glycerol backbone. PA is then transferred to the inner mitochondrial membrane to continue cardiolipin synthesis. Fourth, magnesium-dependent phosphatidate cytidylyltransferase catalyzes the conversion of PA into CDP-diacylglycerol. Fifth, CDP-diacylglycerol--glycerol-3-phosphate 3-phosphatidyltransferase synthesizes phosphatidylglycerophosphate (PGP). Sixth, phosphatidylglycerophosphatase and protein-tyrosine phosphatase dephosphorylates PGP to form phosphatidylglycerol (PG). Last, cardiolipin synthase catalyzes the synthesis of cardiolipin by transferring a phosphatidyl group from a second CDP-diacylglycerol to PG. It requires a divalent metal cation cofactor.

References:
PMID 15057822, PMID 22673903, PMID 15489334, PMID 15632090